Nucleotide metabolism - Pseudarthrobacter quantipunctorum
KEGG pathway pqa01232
Organism: Pseudarthrobacter quantipunctorum (Prokaryotes > Bacteria > Actinomycetota > Pseudarthrobacter)
Derived from the reference map by orthology, which does not show that the pathway is active here.
Only part of this genome's gene assignments is listed here.
Class: Pathway map

Deoxyribonucleotide biosynthesis, ADP/GDP/CDP/UDP => dATP/dGTP/dCTP/dUTP (module M00053, complete in this genome):
Step 1: ADP => dADP. dADP + Thioredoxin disulfide + H2O <=> Thioredoxin + ADP (R02017, EC 1.17.4.1). Catalysed by ribonucleoside-diphosphate reductase alpha chain: nrdE (WHH00_07935); ribonucleoside-diphosphate reductase beta chain: nrdF (WHH00_07940).
Step 2: dADP <=> dATP. ATP + dADP <=> ADP + dATP (R01137, EC 2.7.4.6). Catalysed by nucleoside-diphosphate kinase: ndk (WHH00_07745).
Step 3: New starting compound: GDP => dGDP. dGDP + Thioredoxin disulfide + H2O <=> GDP + Thioredoxin (R02019, EC 1.17.4.1). Catalysed by ribonucleoside-diphosphate reductase alpha chain: nrdE; ribonucleoside-diphosphate reductase beta chain: nrdF.
Step 4: dGDP <=> dGTP. ATP + dGDP <=> ADP + dGTP (R01857, EC 2.7.4.6). Catalysed by nucleoside-diphosphate kinase: ndk.
Step 5: New starting compound: CDP => dCDP. dCDP + Thioredoxin disulfide + H2O <=> Thioredoxin + CDP (R02024, EC 1.17.4.1). Catalysed by ribonucleoside-diphosphate reductase alpha chain: nrdE; ribonucleoside-diphosphate reductase beta chain: nrdF.
Step 6: dCDP <=> dCTP. ATP + dCDP <=> ADP + dCTP (R02326, EC 2.7.4.6). Catalysed by nucleoside-diphosphate kinase: ndk.
Step 7: New starting compound: UDP <=> dUDP. dUDP + Thioredoxin disulfide + H2O <=> Thioredoxin + UDP (R02018, EC 1.17.4.1). Catalysed by ribonucleoside-diphosphate reductase alpha chain: nrdE; ribonucleoside-diphosphate reductase beta chain: nrdF.
Step 8: dUDP <=> dUTP. ATP + dUDP <=> ADP + dUTP (R02331, EC 2.7.4.6). Catalysed by nucleoside-diphosphate kinase: ndk.

Pyrimidine deoxyribonucleotide biosynthesis, UDP => dTTP (module M00938, complete in this genome):
Step 1: UDP <=> dUDP. Reaction R02018 (nrdE, nrdF), as in step 7 of module M00053.
Step 2: dUDP <=> dUTP. Reaction R02331 (ndk), as in step 8 of module M00053.
Step 3: dUTP => dUMP. dUTP + H2O <=> dUMP + Diphosphate (R02100, EC 3.6.1.23). Catalysed by dUTP diphosphatase: dut (WHH00_10810).
Step 4: dUMP => dTMP. Reaction R02101 or R06613.
Step 5: dTMP => dTDP. Reaction R02094.
Step 6: dTDP <=> dTTP. ATP + dTDP <=> ADP + dTTP (R02093, EC 2.7.4.6). Catalysed by nucleoside-diphosphate kinase: ndk.

Adenine ribonucleotide biosynthesis, IMP => ADP,ATP (module M00049, complete in this genome):
Step 1: IMP => N6-(1,2-Dicarboxyethyl)-AMP. Reaction R01135.
Step 2: N6-(1,2-Dicarboxyethyl)-AMP => AMP. N6-(1,2-Dicarboxyethyl)-AMP <=> Fumarate + AMP (R01083, EC 4.3.2.2). Catalysed by adenylosuccinate lyase: purB (WHH00_19115).
Step 3: AMP <=> ADP. Reaction R00127 or R00333.
Step 4: ADP <=> ATP. ATP + NDP <=> ADP + Nucleoside triphosphate (R00331, EC 2.7.4.6). Catalysed by nucleoside-diphosphate kinase: ndk.

Guanine ribonucleotide biosynthesis, IMP => GDP,GTP (module M00050, partly present):
Step 1: IMP => Xanthosine 5'-phosphate. IMP + NAD+ + H2O <=> Xanthosine 5'-phosphate + NADH + H+ (R01130, EC 1.1.1.205). Catalysed by IMP dehydrogenase: WHH00_05500.
Step 2: Xanthosine 5'-phosphate => GMP. Reaction R01230 or R01231.
Step 3: GMP <=> GDP. ATP + GMP <=> ADP + GDP (R00332, EC 2.7.4.8). Catalysed by guanylate kinase: gmk (WHH00_08755).
Step 4: GDP <=> GTP. ATP + GDP <=> ADP + GTP (R00330, EC 2.7.4.6). Catalysed by nucleoside-diphosphate kinase: ndk.

Pyrimidine ribonucleotide biosynthesis, UMP => UDP/UTP,CDP/CTP (module M00052, partly present):
Step 1: UMP <=> UDP. ATP + UMP <=> ADP + UDP (R00158, EC 2.7.4.22). Catalysed by uridylate kinase: pyrH (WHH00_12050).
Step 2: UDP <=> UTP. ATP + UDP <=> ADP + UTP (R00156, EC 2.7.4.6). Catalysed by nucleoside-diphosphate kinase: ndk.
Step 3: UTP => CTP. Reaction R00571 or R00573.
Step 4: CTP <=> CDP. ATP + CDP <=> ADP + CTP (R00570, EC 2.7.4.6). Catalysed by nucleoside-diphosphate kinase: ndk.

Further reactions:
Adenosine => Inosine. Adenosine + H2O <=> Inosine + Ammonia (R01560, EC 3.5.4.4). Catalysed by adenosine deaminase: WHH00_13065.
Hypoxanthine => IMP. IMP + Diphosphate <=> Hypoxanthine + 5-Phospho-alpha-D-ribose 1-diphosphate (R01132, EC 2.4.2.8). Catalysed by hypoxanthine phosphoribosyltransferase: hpt (WHH00_17375).
dGTP => Deoxyguanosine. dGTP + H2O <=> Deoxyguanosine + Triphosphate (R01856, EC 3.1.5.1). Catalysed by dGTPase: WHH00_12135.
Guanine => GMP. GMP + Diphosphate <=> Guanine + 5-Phospho-alpha-D-ribose 1-diphosphate (R01229, EC 2.4.2.8). Catalysed by hypoxanthine phosphoribosyltransferase: hpt.
dGMP <=> dGDP. ATP + dGMP <=> ADP + dGDP (R02090, EC 2.7.4.8). Catalysed by guanylate kinase: gmk.
Uracil => UMP. UMP + Diphosphate <=> Uracil + 5-Phospho-alpha-D-ribose 1-diphosphate (R00966, EC 2.4.2.9). Catalysed by uracil phosphoribosyltransferase: upp (WHH00_15340); pyrimidine operon attenuation protein / uracil phosphoribosyltransferase: pyrR (WHH00_08715).
CMP <=> CDP. ATP + CMP <=> ADP + CDP (R00512, EC 2.7.4.25). Catalysed by CMP/dCMP kinase: cmk (WHH00_11270).
dCMP <=> dCDP. ATP + dCMP <=> ADP + dCDP (R01665, EC 2.7.4.25). Catalysed by CMP/dCMP kinase: cmk.
dCTP => dUTP. dCTP + H2O <=> dUTP + Ammonia (R02325, EC 3.5.4.13). Catalysed by dCTP deaminase: dcd (WHH00_00235).
dTTP => dTMP. dTTP + H2O <=> dTMP + Diphosphate (R11323, EC 3.6.1.-). Catalysed by nucleoside triphosphate pyrophosphatase: WHH00_12445.
Xanthine => Xanthosine 5'-phosphate. Xanthosine 5'-phosphate + Diphosphate <=> Xanthine + 5-Phospho-alpha-D-ribose 1-diphosphate (R02142, EC 2.4.2.8). Catalysed by hypoxanthine phosphoribosyltransferase: hpt.
UTP => UMP. UTP + H2O <=> UMP + Diphosphate (R00662, EC 3.6.1.-). Catalysed by nucleoside triphosphate pyrophosphatase: WHH00_12445.
CTP => CMP. CTP + H2O <=> CMP + Diphosphate (R00515, EC 3.6.1.-). Catalysed by nucleoside triphosphate pyrophosphatase: WHH00_12445.
XTP => Xanthosine 5'-phosphate. XTP + H2O <=> Xanthosine 5'-phosphate + Diphosphate (R02720, EC 3.6.1.66). Catalysed by XTP/dITP diphosphohydrolase: rdgB (WHH00_06895).
dIDP <=> dITP. ATP + dIDP <=> ADP + dITP (R03530, EC 2.7.4.6). Catalysed by nucleoside-diphosphate kinase: ndk.
dITP => 2'-Deoxyinosine 5'-phosphate. dITP + H2O <=> 2'-Deoxyinosine 5'-phosphate + Diphosphate (R03531, EC 3.6.1.66). Catalysed by XTP/dITP diphosphohydrolase: rdgB.
IDP <=> ITP. ATP + IDP <=> ADP + ITP (R00722, EC 2.7.4.6). Catalysed by nucleoside-diphosphate kinase: ndk.
Deoxyadenosine => Deoxyinosine. Deoxyadenosine + H2O <=> Deoxyinosine + Ammonia (R02556, EC 3.5.4.4). Catalysed by adenosine deaminase: WHH00_13065.

Modules complete in this genome:
Adenine ribonucleotide biosynthesis, IMP => ADP,ATP (M00049)
Deoxyribonucleotide biosynthesis, ADP/GDP/CDP/UDP => dATP/dGTP/dCTP/dUTP (M00053)
Pyrimidine deoxyribonucleotide biosynthesis, UDP => dTTP (M00938)
